SRR9275334.asm1 (Gibbons-Lab/2021_microbiome_course_data): Carbohydrate Metabolism
Organism: an organism or community that the file does not name
3 reactions and 1 gene.
The model file names no subsystems; reactions are grouped by the subsystem or pathway that their identifiers have in BiGG, VMH, KEGG or MetaCyc, so a group may be only a fragment of its pathway.

reaction | equation | compartment | EC | gene rule | PMID
GLCE: Alpha-D-Glucose 1-epimerase | D-Glucose ⇌ Beta-D-Glucose | cytosol | - | - | -
GLCBPP: ATP D-glucose 6-phosphotransferase | ATP + Beta-D-Glucose → ADP + Beta D glucose 6 phosphate + H+ | cytosol | - | k141_23_43 | -
HEX1_1: Hexokinase (D-glucose:ATP) | ATP + D-Glucose → ADP + D-Glucose 6-phosphate + H+ | cytosol | - | k141_23_43 | -